# Chlorocyclohexane and chlorobenzene degradation - Rhodococcus sp. ZPP
KEGG pathway rhzp00361
Organism: Rhodococcus sp. ZPP (Prokaryotes > Bacteria > Actinomycetota > Rhodococcus)
Derived from the reference map by orthology, which does not show that the pathway is active here.
Only part of this genome's gene assignments is listed here.
Class: Metabolism > Xenobiotics biodegradation and metabolism

Reactions
4-Chlorocatechol => 3-Chloro-cis,cis-muconate. 4-Chlorocatechol + Oxygen <=> 3-Chloro-cis,cis-muconate (R04258, EC 1.13.11.1). Catalysed by catechol 1,2-dioxygenase: catA (HYG77_18780), catA (HYG77_19280).
Tetrachlorocatechol => Tetrachloro-cis,cis-muconate. Tetrachlorocatechol + Oxygen <=> Tetrachloro-cis,cis-muconate (R09134, EC 1.13.11.1). Catalysed by catechol 1,2-dioxygenase: catA.
